One subsystem of SRR9274917.asm1 (Gibbons-Lab/2021_microbiome_course_data), a genome-scale metabolic model of an organism or community that the file does not name: 3 reactions and 5 genes.
The model file names no subsystems; reactions are grouped by the subsystem or pathway that their identifiers have in BiGG, VMH, KEGG or MetaCyc, so a group may be only a fragment of its pathway.

1. Aldehyde dehydrogenase (indole-3-acetaldehyde, NAD), EC 1.2.1.3
   H2O + Indole 3 acetaldehyde + NAD+ => 2 H+ + Indole 3 acetate + NADH  (cytosol)
   Genes: k141_125_26
   Rhea 30867, 30868; KEGG R02678; MetaNetX MNXR95744

2. ODH2E
   2 Oxoadipate + CoA + NAD+ => CO2 + Glutaryl-CoA mitochondria + NADH  (cytosol)

3. Tryptophan transaminase, EC 2.6.1.27
   2-Oxoglutarate + L-Tryptophan <=> L-Glutamate + Indolepyruvate  (cytosol)
   Genes: k141_34_16 or k141_52_5 or k141_91_14 or k141_93_4
   Rhea 14093, 14094; KEGG R00684; MetaNetX MNXR104947

Genes: k141_125_26, k141_34_16, k141_52_5, k141_91_14, k141_93_4

Subsystem: Tryptophan metabolism